# Phenazine biosynthesis - Mycobacteroides abscessus subsp. bolletii 50594
KEGG pathway mabb00405
Organism: Mycobacteroides abscessus subsp. bolletii 50594 (Prokaryotes > Bacteria > Actinomycetota > Mycobacteroides)
Derived from the reference map by orthology, which does not show that the pathway is active here.
Class: Metabolism > Biosynthesis of other secondary metabolites

Reactions:
- Chorismate => 2-Amino-2-deoxyisochorismate. 2-Amino-2-deoxyisochorismate + L-Glutamate <=> Chorismate + L-Glutamine (R08956, EC 2.6.1.86). Catalysed by 2-amino-4-deoxychorismate synthase: MASS_0299.
- 2-Amino-2-deoxyisochorismate => (5S,6S)-6-Amino-5-hydroxycyclohexa-1,3-diene-1-carboxylate. 2-Amino-2-deoxyisochorismate + H2O <=> (5S,6S)-6-Amino-5-hydroxycyclohexa-1,3-diene-1-carboxylate + Pyruvate (R11463, EC 3.3.2.15). Catalysed by trans-2,3-dihydro-3-hydroxyanthranilic acid synthase: MASS_0298.
- 5-Methylphenazine-1-carboxylate => Pyocyanine. 5-Methylphenazine-1-carboxylate + NADH + Oxygen <=> Pyocyanine + NAD+ + CO2 + H2O (R11346, EC 1.14.13.218). Catalysed by 5-methylphenazine-1-carboxylate 1-monooxygenase: MASS_2167.
- Chorismate => Anthranilate. Chorismate + L-Glutamine <=> Anthranilate + Pyruvate + L-Glutamate (R00986, EC 4.1.3.27). Catalysed by anthranilate synthase component I: MASS_2604.
- Phenazine-1-carboxylate => 1-Hydroxyphenazine. Phenazine-1-carboxylate + NADH + Oxygen + H+ <=> 1-Hydroxyphenazine + NAD+ + CO2 + H2O (R11578, EC 1.14.13.218). Catalysed by 5-methylphenazine-1-carboxylate 1-monooxygenase: MASS_2167.
